One subsystem of Enterobacter-Hormaechei (paromita98/RECONSTRUCTION-OF-GENOME-SCALE-METABOLIC-MODEL), a genome-scale metabolic model of Enterobacter hormaechei: 3 reactions.

reaction | equation | compartment | EC | gene rule | PMID
D-Glucosyl-N-acylsphingosine glucohydrolase | H2O + Glucocerebroside -> D-Glucose + Ceramide | cytosol | 3.2.1.62 | - | -
Glycosyl-N-acylsphingosine glycohydrolase | Ceramide + Sugar -> H2O + Glycosyl-N-acylsphingosine | cytosol | 3.2.1.62 | - | -
D-Galactosyl-N-acylsphingosine galactohydrolase | H2O + Cerebroside -> Galactose + Ceramide | cytosol | 3.2.1.62 | - | -

Subsystem: quercetin glucoside degradation (Allium)